A KEGG organism pathway
Organism: Campylobacter hominis (Prokaryotes > Bacteria > Campylobacterota > Campylobacter) (part 5 of 5)
Genes are placed on KEGG's reference pathway by orthology. The organism may not use every step.

[Further reactions]
  UMP <=> UTP. UTP + H2O <=> UMP + Diphosphate (R00662, EC 3.6.1.-). Catalysed by nucleoside triphosphate pyrophosphatase: CHAB381_0984.
  UMP <=> Uridine. UMP + H2O <=> Uridine + Orthophosphate (R00963, EC 3.1.3.5). Catalysed by 5'/3'-nucleotidase: surE.
  Thiamin diphosphate <=> Thiamin triphosphate. Thiamin diphosphate + ADP <=> Thiamin triphosphate + AMP (R11319, EC 2.7.4.3). Catalysed by adenylate kinase: CHAB381_0295.
  2-Polyprenyl-6-methoxy-1,4-benzoquinone <=> 2-Polyprenyl-3-methyl-6-methoxy-1,4-benzoquinone. 2-Polyprenyl-6-methoxy-1,4-benzoquinone + S-Adenosyl-L-methionine <=> 2-Polyprenyl-3-methyl-6-methoxy-1,4-benzoquinone + S-Adenosyl-L-homocysteine (R08774). Catalysed by demethylmenaquinone methyltransferase / 2-methoxy-6-polyprenyl-1,4-benzoquinol methylase: CHAB381_1294.
  Links Ubiquinol and Ubiquinone. 2 Ubiquinol + Oxygen + 4 H+ <=> 2 Ubiquinone + 2 H2O + 4 H+ (R11325, EC 7.1.1.7). Catalysed by cytochrome bd ubiquinol oxidase subunit I: cydA (CHAB381_0621); cytochrome bd ubiquinol oxidase subunit II: cydB (CHAB381_0620).
  meso-2,6-Diaminoheptanedioate <=> UDP-N-acetylmuramoyl-L-alanyl-gamma-D-glutamyl-meso-2,6-diaminopimelate. ATP + UDP-N-acetylmuramoyl-L-alanyl-D-glutamate + meso-2,6-Diaminoheptanedioate <=> ADP + Orthophosphate + UDP-N-acetylmuramoyl-L-alanyl-gamma-D-glutamyl-meso-2,6-diaminopimelate (R02788, EC 6.3.2.13). Catalysed by UDP-N-acetylmuramoyl-L-alanyl-D-glutamate--2,6-diaminopimelate ligase: CHAB381_0197.
  UDP-N-acetylmuramoyl-L-alanyl-gamma-D-glutamyl-meso-2,6-diaminopimelate <=> UDP-N-acetylmuramoyl-L-alanyl-D-glutamyl-6-carboxy-L-lysyl-D-alanyl-D-alanine. ATP + UDP-N-acetylmuramoyl-L-alanyl-gamma-D-glutamyl-meso-2,6-diaminopimelate + D-Alanyl-D-alanine <=> ADP + Orthophosphate + UDP-N-acetylmuramoyl-L-alanyl-D-glutamyl-6-carboxy-L-lysyl-D-alanyl-D-alanine (R04617, EC 6.3.2.10). Catalysed by UDP-N-acetylmuramoyl-tripeptide--D-alanyl-D-alanine ligase: CHAB381_0931.
  UDP-N-acetylmuramoyl-L-alanyl-D-glutamyl-6-carboxy-L-lysyl-D-alanyl-D-alanine <=> Undecaprenyl-diphospho-N-acetylmuramoyl-L-alanyl-D-glutamyl-meso-2,6-diaminopimeloyl-D-alanyl-D-alanine. UDP-N-acetylmuramoyl-L-alanyl-D-glutamyl-6-carboxy-L-lysyl-D-alanyl-D-alanine + di-trans,poly-cis-Undecaprenyl phosphate <=> UMP + Undecaprenyl-diphospho-N-acetylmuramoyl-L-alanyl-D-glutamyl-meso-2,6-diaminopimeloyl-D-alanyl-D-alanine (R05630, EC 2.7.8.13). Catalysed by phospho-N-acetylmuramoyl-pentapeptide-transferase: mraY (CHAB381_1594).
  Undecaprenyl-diphospho-N-acetylmuramoyl-L-alanyl-D-glutamyl-meso-2,6-diaminopimeloyl-D-alanyl-D-alanine <=> Undecaprenyl-diphospho-N-acetylmuramoyl-(N-acetylglucosamine)-L-alanyl-D-glutamyl-meso-2,6-diaminopimeloyl-D-alanyl-D-alanine. Undecaprenyl-diphospho-N-acetylmuramoyl-L-alanyl-D-glutamyl-meso-2,6-diaminopimeloyl-D-alanyl-D-alanine + UDP-N-acetyl-alpha-D-glucosamine <=> Undecaprenyl-diphospho-N-acetylmuramoyl-(N-acetylglucosamine)-L-alanyl-D-glutamyl-meso-2,6-diaminopimeloyl-D-alanyl-D-alanine + UDP (R05032, EC 2.4.1.227). Catalysed by UDP-N-acetylglucosamine--N-acetylmuramyl-(pentapeptide) pyrophosphoryl-undecaprenol N-acetylglucosamine transferase: CHAB381_1048.
  D-Glucuronolactone <=> D-Glucarate. D-Glucuronolactone + NAD+ + 2 H2O <=> D-Glucarate + NADH + H+ (R02957, EC 1.2.1.3). Catalysed by aldehyde dehydrogenase (NAD+): CHAB381_1759.
  Indole-3-acetaldehyde <=> Indole-3-acetate. Indole-3-acetaldehyde + NAD+ + H2O <=> Indole-3-acetate + NADH + H+ (R02678, EC 1.2.1.3). Catalysed by aldehyde dehydrogenase (NAD+): CHAB381_1759.
  3-Indoleacetonitrile <=> Indole-3-acetate. 3-Indoleacetonitrile + 2 H2O <=> Indole-3-acetate + Ammonia (R03093, EC 3.5.5.1). Catalysed by nitrilase: CHAB381_0911.
  Nicotinate D-ribonucleotide <=> Nicotinate. Nicotinate D-ribonucleotide + Diphosphate + ADP + Orthophosphate <=> Nicotinate + 5-Phospho-alpha-D-ribose 1-diphosphate + ATP + H2O + H+ (R01724, EC 6.3.4.21). Catalysed by nicotinate phosphoribosyltransferase: pncB (CHAB381_0113).
  Nicotinate D-ribonucleotide <=> Nicotinate D-ribonucleoside. Nicotinate D-ribonucleotide + H2O <=> Nicotinate D-ribonucleoside + Orthophosphate (R03346, EC 3.1.3.5). Catalysed by 5'/3'-nucleotidase: surE.
  NAD+ <=> NADP+. ATP + NAD+ <=> ADP + NADP+ (R00104, EC 2.7.1.23). Catalysed by NAD+ kinase: CHAB381_0297.
  NAD+ <=> Nicotinamide. NAD+ + Histone N6-acetyl-L-lysine + H2O <=> Nicotinamide + Histone-L-lysine + O-Acetyl-ADP-ribose + H+ (R10633, EC 2.3.1.286). Catalysed by NAD-dependent protein deacetylase/lipoamidase: CHAB381_1453.
  NAD+ <=> Nicotinamide. NAD+ + Protein N6-acetyl-L-lysine + H2O <=> Nicotinamide + Protein lysine + O-Acetyl-ADP-ribose + H+ (R10634, EC 2.3.1.286). Catalysed by NAD-dependent protein deacetylase/lipoamidase: CHAB381_1453.
  dGDP <=> dGTP. dGTP + Pyruvate <=> dGDP + Phosphoenolpyruvate (R01858, EC 2.7.1.40). Catalysed by pyruvate kinase: pyk.
  dGDP <=> dGMP. ATP + dGMP <=> ADP + dGDP (R02090, EC 2.7.4.8). Catalysed by guanylate kinase: gmk.
  L-Alanine <=> D-Alanine (R00401, EC 5.1.1.1). Catalysed by alanine racemase: CHAB381_0420.
  Formate <=> CO2. Formate + NAD+ <=> H+ + CO2 + NADH (R00519, EC 1.17.1.9). Catalysed by formate dehydrogenase iron-sulfur subunit: CHAB381_0425; formate dehydrogenase subunit gamma: CHAB381_1780.
  D-Arginine <=> 5-Guanidino-2-oxopentanoate. D-Arginine + 2-Oxo acid <=> 5-Guanidino-2-oxopentanoate + D-Amino acid (R02924, EC 2.6.1.21). Catalysed by D-alanine transaminase: CHAB381_1083.
  Indole <=> L-Tryptophan. L-Serine + Indole <=> L-Tryptophan + H2O (R00674, EC 4.2.1.20). Catalysed by tryptophan synthase alpha chain: trpA; tryptophan synthase beta chain: trpB.
  O-Phospho-L-serine <=> L-Cysteine. O-Phospho-L-serine + Hydrogen sulfide <=> L-Cysteine + Orthophosphate (R07274, EC 2.5.1.47). Catalysed by cysteine synthase: cysK.
  dTTP <=> dTMP. dTTP + H2O <=> dTMP + Diphosphate (R11323, EC 3.6.1.-). Catalysed by nucleoside triphosphate pyrophosphatase: CHAB381_0984.
  Thymidine <=> dTMP. dTMP + H2O <=> Thymidine + Orthophosphate (R01569, EC 3.1.3.5). Catalysed by 5'/3'-nucleotidase: surE.
  Biotin <=> Biotinyl-5'-AMP. ATP + Biotin <=> Diphosphate + Biotinyl-5'-AMP (R01074, EC 6.3.4.15). Catalysed by BirA family transcriptional regulator, biotin operon repressor / biotin---[acetyl-CoA-carboxylase] ligase: CHAB381_0679.
  Biotinyl-5'-AMP <=> Holo-[carboxylase]. Biotinyl-5'-AMP + Apo-[carboxylase] <=> AMP + Holo-[carboxylase] (R05145, EC 6.3.4.15). Catalysed by BirA family transcriptional regulator, biotin operon repressor / biotin---[acetyl-CoA-carboxylase] ligase: CHAB381_0679.
  HCO3- <=> CO2. HCO3- + H+ <=> CO2 + H2O (R10092, EC 4.2.1.1). Catalysed by carbonic anhydrase: CHAB381_0012; carbonic anhydrase: CHAB381_0773.
  Reduced FMN <=> Prenylated FMNH2. Dimethylallyl phosphate + Reduced FMN <=> Prenylated FMNH2 + Orthophosphate (R11225, EC 2.5.1.129). Catalysed by flavin prenyltransferase: CHAB381_0922.
  Trimethylamine <=> Trimethylamine N-oxide. Trimethylamine + 2 Ferricytochrome c + H2O <=> Trimethylamine N-oxide + 2 Ferrocytochrome c + 2 H+ (R02560, EC 1.7.2.3). Catalysed by trimethylamine-N-oxide reductase (cytochrome c): CHAB381_1514.
  Molybdoenzyme molybdenum cofactor <=> Guanylyl molybdenum cofactor. Molybdoenzyme molybdenum cofactor + GTP <=> Guanylyl molybdenum cofactor + Diphosphate (R11581, EC 2.7.7.77). Catalysed by molybdenum cofactor guanylyltransferase: CHAB381_0125.
  Propanoate <=> Propanoyl phosphate. ATP + Propanoate <=> ADP + Propanoyl phosphate (R01353, EC 2.7.2.1). Catalysed by acetate kinase: ackA.
  Agmatine <=> N-Carbamoylputrescine. Agmatine + H2O <=> N-Carbamoylputrescine + Ammonia (R01416, EC 3.5.3.12). Catalysed by agmatine deiminase: CHAB381_0842.
  N-Carbamoylputrescine <=> Putrescine. N-Carbamoylputrescine + H2O <=> Putrescine + CO2 + Ammonia (R01152, EC 3.5.1.53). Catalysed by N-carbamoylputrescine amidase: CHAB381_1124.
  4-Aminobutyraldehyde <=> 4-Aminobutanoate. 4-Aminobutyraldehyde + NADP+ + H2O <=> 4-Aminobutanoate + NADPH + H+ (R01986, EC 1.2.1.3). Catalysed by aldehyde dehydrogenase (NAD+): CHAB381_1759.
  4-Aminobutyraldehyde <=> 4-Aminobutanoate. 4-Aminobutyraldehyde + NAD+ + H2O <=> 4-Aminobutanoate + NADH + H+ (R02549, EC 1.2.1.3). Catalysed by aldehyde dehydrogenase (NAD+): CHAB381_1759.
  Agmatine <=> N1-[(S)-3-amino-3-carboxypropyl]agmatine. N1-[(S)-3-amino-3-carboxypropyl]agmatine + NADP+ + H2O <=> Agmatine + L-Aspartate 4-semialdehyde + NADPH + H+ (R13291, EC 1.5.1.55). Catalysed by carboxyaminopropylagmatine dehydrogenase: lys1 (CHAB381_0061).
  N1-[(S)-3-amino-3-carboxypropyl]agmatine <=> N1-(3-Aminopropyl)agmatine. N1-[(S)-3-amino-3-carboxypropyl]agmatine <=> N1-(3-Aminopropyl)agmatine + CO2 (R13284, EC 4.1.1.127). Catalysed by carboxyaminopropylagmatine decarboxylase: nspC (CHAB381_0118).
  3'-Phosphoadenylyl sulfate <=> Adenylyl sulfate. 3'-Phosphoadenylyl sulfate + H2O <=> Adenylyl sulfate + Orthophosphate (R00508, EC 3.1.3.7). Catalysed by 3'(2'), 5'-bisphosphate nucleotidase: CHAB381_1547.
  sn-Glycerol 3-phosphate <=> Glycerone phosphate. sn-Glycerol 3-phosphate + NAD+ <=> Glycerone phosphate + NADH + H+ (R00842, EC 1.1.1.94). Catalysed by glycerol-3-phosphate dehydrogenase (NAD(P)+): CHAB381_0943.
  sn-Glycerol 3-phosphate <=> Glycerone phosphate. sn-Glycerol 3-phosphate + NADP+ <=> Glycerone phosphate + NADPH + H+ (R00844, EC 1.1.1.94). Catalysed by glycerol-3-phosphate dehydrogenase (NAD(P)+): CHAB381_0943.
  sn-Glycerol 3-phosphate <=> 1-Acyl-sn-glycerol 3-phosphate. Acyl phosphate + sn-Glycerol 3-phosphate <=> 1-Acyl-sn-glycerol 3-phosphate + Orthophosphate (R12241, EC 2.3.1.275). Catalysed by acyl phosphate:glycerol-3-phosphate acyltransferase: CHAB381_1504.
  1-Organyl-2-lyso-sn-glycero-3-phosphocholine <=> 1-Radyl-2-acyl-sn-glycero-3-phosphocholine. 1-Radyl-2-acyl-sn-glycero-3-phosphocholine + H2O <=> 1-Organyl-2-lyso-sn-glycero-3-phosphocholine + Carboxylate (R07387, EC 3.1.1.4). Catalysed by phospholipase A1/A2: CHAB381_0126.
  1,2-Diacyl-sn-glycerol <=> Phosphatidate. ATP + 1,2-Diacyl-sn-glycerol <=> ADP + Phosphatidate (R02240, EC 2.7.1.107). Catalysed by diacylglycerol kinase (ATP): CHAB381_0614.
  1-Aminocyclopropane-1-carboxylate <=> 2-Oxobutanoate. 1-Aminocyclopropane-1-carboxylate + H2O <=> 2-Oxobutanoate + Ammonia (R00997, EC 3.5.99.7). Catalysed by 1-aminocyclopropane-1-carboxylate deaminase: CHAB381_1217.
  CDP-diacylglycerol <=> Phosphatidylglycerophosphate. CDP-diacylglycerol + sn-Glycerol 3-phosphate <=> CMP + Phosphatidylglycerophosphate (R01801, EC 2.7.8.5). Catalysed by CDP-diacylglycerol---glycerol-3-phosphate 3-phosphatidyltransferase: pgsA (CHAB381_0585).
  Phosphatidylglycerophosphate <=> Phosphatidylglycerol. Phosphatidylglycerophosphate + H2O <=> Phosphatidylglycerol + Orthophosphate (R02029, EC 3.1.3.27). Catalysed by phosphatidylglycerophosphatase A: pgpA (CHAB381_0994).
  D-Glucose 6-phosphate <=> D-Fructose 6-phosphate (R00771, EC 5.3.1.9). Catalysed by glucose-6-phosphate isomerase: pgi.
  D-Ornithine <=> 5-Amino-2-oxopentanoic acid. D-Ornithine + 2-Oxo acid <=> 5-Amino-2-oxopentanoic acid + D-Amino acid (R02459, EC 2.6.1.21). Catalysed by D-alanine transaminase: CHAB381_1083.
  Cys-Gly <=> Glycine + L-Cysteine. Cys-Gly + H2O <=> L-Cysteine + Glycine (R00899, EC 3.4.11.1, 3.4.13.-). Catalysed by leucyl aminopeptidase: CHAB381_1046; dipeptidase D: CHAB381_0810.
  R-S-Cysteinylglycine <=> S-Substituted L-cysteine. R-S-Cysteinylglycine + H2O <=> S-Substituted L-cysteine + Glycine (R04951, EC 3.4.11.1, 3.4.13.-). Catalysed by leucyl aminopeptidase: CHAB381_1046; dipeptidase D: CHAB381_0810.
  L-Fuculose 1-phosphate <=> Glycerone phosphate. L-Fuculose 1-phosphate <=> Glycerone phosphate + (S)-Lactaldehyde (R02262, EC 4.1.2.17). Catalysed by L-fuculose-phosphate aldolase: CHAB381_0819.
  Nitroalkane <=> Nitrite. Ethylnitronate + Oxygen + Reduced FMN <=> Acetaldehyde + Nitrite + FMN + H2O (R00025, EC 1.13.12.16). Catalysed by nitronate monooxygenase: CHAB381_1279.
  L-Asparagine <=> L-Aspartate. L-Asparagine + H2O <=> L-Aspartate + Ammonia (R00485, EC 3.5.1.1). Catalysed by L-asparaginase: ansB (CHAB381_1657).
  Nitrile <=> Ammonia. Nitrile + 2 H2O <=> Carboxylate + Ammonia (R00540, EC 3.5.5.1). Catalysed by nitrilase: CHAB381_0911.
  ITP <=> IMP. ITP + H2O <=> IMP + Diphosphate (R00720, EC 3.6.1.66). Catalysed by XTP/dITP diphosphohydrolase: CHAB381_0009.
  ITP <=> IDP. ATP + IDP <=> ADP + ITP (R00722, EC 2.7.4.6). Catalysed by nucleoside-diphosphate kinase: CHAB381_1488.
  O-Acetyl-L-homoserine <=> L-Homocysteine. O-Acetyl-L-homoserine + Hydrogen sulfide <=> L-Homocysteine + Acetate (R01287, EC 2.5.1.49). Catalysed by O-acetylhomoserine (thiol)-lyase: CHAB381_0891.
  Acyl-[acyl-carrier protein] <=> trans-2,3-Dehydroacyl-[acyl-carrier protein]. Acyl-[acyl-carrier protein] + NADP+ <=> trans-2,3-Dehydroacyl-[acyl-carrier protein] + NADPH + H+ (R01404, EC 1.3.1.10). Catalysed by enoyl-[acyl-carrier protein] reductase I: CHAB381_0780.
  Deoxycytidine <=> dCMP. dCMP + H2O <=> Deoxycytidine + Orthophosphate (R01664, EC 3.1.3.5). Catalysed by 5'/3'-nucleotidase: surE.
  O-Acetyl-L-homoserine <=> L-Homoserine. Acetyl-CoA + L-Homoserine <=> CoA + O-Acetyl-L-homoserine (R01776, EC 2.3.1.31). Catalysed by homoserine O-acetyltransferase/O-succinyltransferase: metX.
  O-Acetyl-L-homoserine <=> L-Homocysteine. O-Acetyl-L-homoserine + Thiosulfate + Thioredoxin + H+ <=> L-Homocysteine + Sulfite + Thioredoxin disulfide + Acetate (R02026). Catalysed by O-acetylhomoserine (thiol)-lyase: CHAB381_0891.
  Imidazole-4-acetaldehyde <=> Imidazole-4-acetate. Imidazole-4-acetaldehyde + NAD+ + H2O <=> Imidazole-4-acetate + NADH + H+ (R04065, EC 1.2.1.3). Catalysed by aldehyde dehydrogenase (NAD+): CHAB381_1759.
  Arachidonate <=> Phosphatidylcholine. Phosphatidylcholine + H2O <=> 1-Acyl-sn-glycero-3-phosphocholine + Arachidonate (R01317, EC 3.1.1.4). Catalysed by phospholipase A1/A2: CHAB381_0126.
  Nicotinamide-beta-riboside <=> Nicotinamide D-ribonucleotide. Nicotinamide D-ribonucleotide + H2O <=> Nicotinamide-beta-riboside + Orthophosphate (R02323, EC 3.1.3.5). Catalysed by 5'/3'-nucleotidase: surE.
  Nicotinamide D-ribonucleotide <=> NAD+. ATP + Nicotinamide D-ribonucleotide <=> Diphosphate + NAD+ (R00137, EC 2.7.7.18). Catalysed by nicotinate-nucleotide adenylyltransferase: CHAB381_0776.
  Nicotinamide D-ribonucleotide <=> Nicotinate D-ribonucleotide. Nicotinamide D-ribonucleotide + H2O <=> Nicotinate D-ribonucleotide + Ammonia (R02322, EC 3.5.1.42). Catalysed by nicotinamide-nucleotide amidase: CHAB381_0905.
  Deoxyuridine <=> dUMP. dUMP + H2O <=> Deoxyuridine + Orthophosphate (R02102, EC 3.1.3.5). Catalysed by 5'/3'-nucleotidase: surE.
  beta-D-Fructose 6-phosphate <=> alpha-D-Glucose 6-phosphate. alpha-D-Glucose 6-phosphate <=> beta-D-Fructose 6-phosphate (R02740, EC 5.3.1.9). Catalysed by glucose-6-phosphate isomerase: pgi.
  3-Oxoacyl-[acyl-carrier protein] <=> (3R)-3-Hydroxyacyl-[acyl-carrier protein]. (3R)-3-Hydroxyacyl-[acyl-carrier protein] + NADP+ <=> 3-Oxoacyl-[acyl-carrier protein] + NADPH + H+ (R02767, EC 1.1.1.100). Catalysed by 3-oxoacyl-[acyl-carrier protein] reductase: fabG.
  (3R)-3-Hydroxyacyl-[acyl-carrier protein] <=> trans-2,3-Dehydroacyl-[acyl-carrier protein]. (3R)-3-Hydroxyacyl-[acyl-carrier protein] <=> trans-2,3-Dehydroacyl-[acyl-carrier protein] + H2O (R10208, EC 4.2.1.59). Catalysed by 3-hydroxyacyl-[acyl-carrier-protein] dehydratase: fabZ.
  UDP-N-acetylmuramoyl-L-alanine <=> UDP-N-acetylmuramoyl-L-alanyl-D-glutamate. ATP + UDP-N-acetylmuramoyl-L-alanine + D-Glutamate <=> ADP + Orthophosphate + UDP-N-acetylmuramoyl-L-alanyl-D-glutamate (R02783, EC 6.3.2.9). Catalysed by UDP-N-acetylmuramoylalanine--D-glutamate ligase: murD (CHAB381_1595).
  UDP-N-acetylmuramoyl-L-alanyl-gamma-D-glutamyl-L-lysine <=> UDPMurNAc(oyl-L-Ala-D-gamma-Glu-L-Lys-D-Ala-D-Ala). ATP + UDP-N-acetylmuramoyl-L-alanyl-gamma-D-glutamyl-L-lysine + D-Alanyl-D-alanine <=> ADP + Orthophosphate + UDPMurNAc(oyl-L-Ala-D-gamma-Glu-L-Lys-D-Ala-D-Ala) (R04573, EC 6.3.2.10). Catalysed by UDP-N-acetylmuramoyl-tripeptide--D-alanyl-D-alanine ligase: CHAB381_0931.
  UDPMurNAc(oyl-L-Ala-D-gamma-Glu-L-Lys-D-Ala-D-Ala) <=> MurAc(oyl-L-Ala-D-gamma-Glu-L-Lys-D-Ala-D-Ala)-diphospho-undecaprenol. UDPMurNAc(oyl-L-Ala-D-gamma-Glu-L-Lys-D-Ala-D-Ala) + di-trans,poly-cis-Undecaprenyl phosphate <=> UMP + MurAc(oyl-L-Ala-D-gamma-Glu-L-Lys-D-Ala-D-Ala)-diphospho-undecaprenol (R05629, EC 2.7.8.13). Catalysed by phospho-N-acetylmuramoyl-pentapeptide-transferase: mraY.
  MurAc(oyl-L-Ala-D-gamma-Glu-L-Lys-D-Ala-D-Ala)-diphospho-undecaprenol <=> Undecaprenyl-diphospho-N-acetylmuramoyl-(N-acetylglucosamine)-L-alanyl-gamma-D-glutamyl-L-lysyl-D-alanyl-D-alanine. MurAc(oyl-L-Ala-D-gamma-Glu-L-Lys-D-Ala-D-Ala)-diphospho-undecaprenol + UDP-N-acetyl-alpha-D-glucosamine <=> Undecaprenyl-diphospho-N-acetylmuramoyl-(N-acetylglucosamine)-L-alanyl-gamma-D-glutamyl-L-lysyl-D-alanyl-D-alanine + UDP (R05662, EC 2.4.1.227). Catalysed by UDP-N-acetylglucosamine--N-acetylmuramyl-(pentapeptide) pyrophosphoryl-undecaprenol N-acetylglucosamine transferase: CHAB381_1048.
  XTP <=> Xanthosine 5'-phosphate. XTP + H2O <=> Xanthosine 5'-phosphate + Diphosphate (R02720, EC 3.6.1.66). Catalysed by XTP/dITP diphosphohydrolase: CHAB381_0009.
  Pantetheine <=> Pantetheine 4'-phosphate. ATP + Pantetheine <=> ADP + Pantetheine 4'-phosphate (R02971, EC 2.7.1.33). Catalysed by type III pantothenate kinase: CHAB381_1638.
  UDP-N-acetylmuramoyl-L-alanine <=> UDP-N-acetylmuramate. ATP + UDP-N-acetylmuramate + L-Alanine <=> ADP + Orthophosphate + UDP-N-acetylmuramoyl-L-alanine (R03193, EC 6.3.2.8). Catalysed by UDP-N-acetylmuramate--alanine ligase: murC (CHAB381_1690).
  4-Trimethylammoniobutanal <=> 4-Trimethylammoniobutanoate. 4-Trimethylammoniobutanal + NAD+ + H2O <=> 4-Trimethylammoniobutanoate + NADH + H+ (R03283, EC 1.2.1.3). Catalysed by aldehyde dehydrogenase (NAD+): CHAB381_1759.
  2',3'-Cyclic AMP <=> 3'-AMP. 2',3'-Cyclic AMP + H2O <=> 3'-AMP (R03537, EC 3.1.4.16). Catalysed by 2',3'-cyclic-nucleotide 2'-phosphodiesterase: CHAB381_0467.
  3'-AMP <=> Adenosine. 3'-AMP + H2O <=> Adenosine + Orthophosphate (R01562, EC 3.1.3.6). Catalysed by 5'/3'-nucleotidase: surE.
  2',3'-Cyclic UMP <=> 3'-UMP. 2',3'-Cyclic UMP + H2O <=> 3'-UMP (R03538, EC 3.1.4.16). Catalysed by 2',3'-cyclic-nucleotide 2'-phosphodiesterase: CHAB381_0467.
  3'-UMP <=> Uridine. 3'-UMP + H2O <=> Uridine + Orthophosphate (R01877, EC 3.1.3.6). Catalysed by 5'/3'-nucleotidase: surE.
  Carbamate <=> Carbamoyl phosphate. ATP + Carbamate <=> ADP + Carbamoyl phosphate (R01395, EC 6.3.5.5). Catalysed by carbamoyl-phosphate synthase large subunit: carB; carbamoyl-phosphate synthase small subunit: carA.
  D-Allose 6-phosphate <=> D-Allulose 6-phosphate (R09030, EC 5.3.1.6). Catalysed by ribose 5-phosphate isomerase B: rpiB.
  Hydrogen selenide <=> Selenophosphoric acid. ATP + Hydrogen selenide + H2O <=> AMP + Selenophosphoric acid + Orthophosphate (R03595, EC 2.7.9.3). Catalysed by selenide, water dikinase: selD (CHAB381_1778).
  Selenophosphoric acid <=> L-Selenocysteinyl-tRNA(Sec). L-Seryl-tRNA(Sec) + Selenophosphoric acid <=> L-Selenocysteinyl-tRNA(Sec) + Orthophosphate (R08219, EC 2.9.1.1). Catalysed by L-seryl-tRNA(Ser) seleniumtransferase: selA (CHAB381_0765).
  Linoleate <=> Phosphatidylcholine. Phosphatidylcholine + H2O <=> 1-Acyl-sn-glycero-3-phosphocholine + Linoleate (R07064, EC 3.1.1.4). Catalysed by phospholipase A1/A2: CHAB381_0126.
  Glutaminyl-tRNA <=> L-Glutamyl-tRNA(Gln). Glutaminyl-tRNA + L-Glutamate + Orthophosphate + ADP <=> L-Glutamyl-tRNA(Gln) + L-Glutamine + ATP + H2O (R03905, EC 6.3.5.7). Catalysed by aspartyl-tRNA(Asn)/glutamyl-tRNA(Gln) amidotransferase subunit A: CHAB381_0907; aspartyl-tRNA(Asn)/glutamyl-tRNA(Gln) amidotransferase subunit B: CHAB381_0944; aspartyl-tRNA(Asn)/glutamyl-tRNA(Gln) amidotransferase subunit C: gatC (CHAB381_1642).
  L-Glutamyl-tRNA(Gln) <=> L-Glutamate. ATP + L-Glutamate + tRNA(Gln) <=> AMP + Diphosphate + L-Glutamyl-tRNA(Gln) (R03651, EC 6.1.1.24). Catalysed by nondiscriminating glutamyl-tRNA synthetase: gltX.
  2',3'-Cyclic CMP <=> 3'-CMP. 2',3'-Cyclic CMP + H2O <=> 3'-CMP (R03929, EC 3.1.4.16). Catalysed by 2',3'-cyclic-nucleotide 2'-phosphodiesterase: CHAB381_0467.
  3'-CMP <=> Cytidine. 3'-CMP + H2O <=> Cytidine + Orthophosphate (R02370, EC 3.1.3.6). Catalysed by 5'/3'-nucleotidase: surE.
  5-Hydroxyindoleacetaldehyde <=> 5-Hydroxyindoleacetate. 5-Hydroxyindoleacetaldehyde + NAD+ + H2O <=> 5-Hydroxyindoleacetate + H+ + NADH (R04903, EC 1.2.1.3). Catalysed by aldehyde dehydrogenase (NAD+): CHAB381_1759.
  Selenohomocysteine <=> L-Selenomethionine. Selenohomocysteine + 5-Methyltetrahydropteroyltri-L-glutamate <=> L-Selenomethionine + Tetrahydropteroyltri-L-glutamate (R09365, EC 2.1.1.14). Catalysed by 5-methyltetrahydropteroyltriglutamate--homocysteine methyltransferase: CHAB381_1170.
  L-Selenomethionine <=> Selenomethionyl-tRNA(Met). ATP + L-Selenomethionine + tRNA(Met) <=> AMP + Diphosphate + Selenomethionyl-tRNA(Met) (R04773, EC 6.1.1.10). Catalysed by methionyl-tRNA synthetase: metG (CHAB381_0727).
  2',3'-Cyclic GMP <=> Guanosine 3'-phosphate. 2',3'-Cyclic GMP + H2O <=> Guanosine 3'-phosphate (R05135, EC 3.1.4.16). Catalysed by 2',3'-cyclic-nucleotide 2'-phosphodiesterase: CHAB381_0467.
  Guanosine 3'-phosphate <=> Guanosine. Guanosine 3'-phosphate + H2O <=> Guanosine + Orthophosphate (R02148, EC 3.1.3.6). Catalysed by 5'/3'-nucleotidase: surE.
  trans-3-Chloroacrylic acid <=> trans-3-Chloroallyl aldehyde. trans-3-Chloroallyl aldehyde + H2O <=> trans-3-Chloroacrylic acid + 2 H+ (R05237, EC 1.2.1.3). Catalysed by aldehyde dehydrogenase (NAD+): CHAB381_1759.
  cis-3-Chloroacrylic acid <=> cis-3-Chloroallyl aldehyde. cis-3-Chloroallyl aldehyde + H2O <=> cis-3-Chloroacrylic acid + 2 H+ (R05238, EC 1.2.1.3). Catalysed by aldehyde dehydrogenase (NAD+): CHAB381_1759.
  Chloroacetic acid <=> Chloroacetaldehyde. Chloroacetaldehyde + NAD+ + H2O <=> Chloroacetic acid + NADH + H+ (R05286, EC 1.2.1.3). Catalysed by aldehyde dehydrogenase (NAD+): CHAB381_1759.
  1-(1-Alkenyl)-sn-glycero-3-phosphoethanolamine <=> O-1-Alk-1-enyl-2-acyl-sn-glycero-3-phosphoethanolamine. O-1-Alk-1-enyl-2-acyl-sn-glycero-3-phosphoethanolamine + H2O <=> 1-(1-Alkenyl)-sn-glycero-3-phosphoethanolamine + Carboxylate (R07379, EC 3.1.1.4). Catalysed by phospholipase A1/A2: CHAB381_0126.
  L-Allothreonine <=> L-2-Amino-3-oxobutanoic acid. L-Allothreonine + NADP+ <=> L-2-Amino-3-oxobutanoic acid + NADPH + H+ (R10851, EC 1.1.1.381). Catalysed by 3-hydroxy acid dehydrogenase / malonic semialdehyde reductase: CHAB381_0075, CHAB381_1376.
  (S)-2-Aminobutanoate <=> 2-Oxobutanoate. (S)-2-Aminobutanoate + 2-Oxoglutarate <=> 2-Oxobutanoate + L-Glutamate (R10991, EC 2.6.1.42). Catalysed by branched-chain amino acid aminotransferase: ilvE.
  H. pylori KDO2-lipid IVA <=> Stearoyl-KDO2-lipid IVA. Octadecanoyl-[acyl-carrier protein] + H. pylori KDO2-lipid IVA <=> Stearoyl-KDO2-lipid IVA + Acyl-carrier protein (R12193, EC 2.3.1.-). Catalysed by Kdo2-lipid IVA lauroyltransferase/acyltransferase: CHAB381_0655.
  Acyl-[acyl-carrier protein] <=> Acyl phosphate. Acyl-[acyl-carrier protein] + Orthophosphate <=> Acyl phosphate + Acyl-carrier protein (R12240, EC 2.3.1.274). Catalysed by phosphate acyltransferase: plsX (CHAB381_1491).
  Acyl-[acyl-carrier protein] + Malonyl-[acyl-carrier protein] <=> 3-Oxoacyl-[acyl-carrier protein] + CO2 + Acyl-carrier protein (R02768, EC 2.3.1.179). Catalysed by 3-oxoacyl-[acyl-carrier-protein] synthase II: fabF.

[Other genes on the map]
  ccoN (CHAB381_1399): cytochrome c oxidase, Cbb3-type, subunit I [K00404; EC 7.1.1.9]
  ccoO (CHAB381_1398): cytochrome c oxidase, Cbb3-type, subunit II [K00405]
  CHAB381_1396: Cb-type cytochrome c oxidase subunit iii [K00406]
  CHAB381_1397: cytochrome c oxidase, Cbb3-type, CcoQ subunit [K00407]
  petA (CHAB381_1238): ubiquinol-Cytochrome c reductase, iron-sulfur subunit [K00411; EC 7.1.1.8]
  CHAB381_1237: cytochrome B [K00412]
  CHAB381_1236: ubiquinol--CytoChrome c reductase, cytochrome c1 subunit [K00413]
  atpB (CHAB381_0723): ATP synthase F0, A subunit [K02108]
  CHAB381_0682: ATP synthase subunit B [K02109]
  CHAB381_0683: ATP synthase subunit B [K02109]
  CHAB381_0646: ATP synthase C chain (Lipid-binding protein)(Dicyclohexylcarbodiimide-binding protein) [K02110]
  atpA (CHAB381_0685): ATP synthase F1, alpha subunit [K02111; EC 7.1.2.2, 7.2.2.1]
  atpD (CHAB381_0687): ATP synthase F1, beta subunit [K02112; EC 7.1.2.2, 7.2.2.1]
  atpH (CHAB381_0684): ATP synthase F1, delta subunit [K02113]
  atpC (CHAB381_0688): ATP synthase F1, epsilon subunit [K02114]
  atpG (CHAB381_0686): ATP synthase F1, gamma subunit [K02115]
  CHAB381_1115: penicillin-binding protein [K03587; EC 3.4.16.4]
  CHAB381_1624: NADH dehydrogenase ndh [K03885; EC 1.6.5.9]
  CHAB381_0983: penicillin-binding protein 1A (PBP-1a) (PBP1a) (Penicillin-bindingprotein A) [K05366; EC 2.4.99.28, 3.4.16.4]
  CHAB381_1444: penicillin-binding protein 1A (PBP-1a) (PBP1a) [K05366; EC 2.4.99.28, 3.4.16.4]
  CHAB381_1225: penicillin-binding protein [K05367; EC 2.4.99.28]
  mrdA (CHAB381_0309): penicillin-binding protein 2 [K05515; EC 3.4.16.4]
  CHAB381_1235: cytochrome c553 [K08738]
  CHAB381_0853: fumarylacetoacetate hydrolase family protein [K29029; EC 5.3.2.2]

The pathway described above: Metabolic pathways - Campylobacter hominis
KEGG pathway cha01100

[Modules complete in this genome]
  Valine/isoleucine biosynthesis, pyruvate => valine / 2-oxobutanoate => isoleucine (M00019)
  Serine biosynthesis, glycerate-3P => serine (M00020)
  Cysteine biosynthesis, serine => cysteine (M00021)
  Shikimate pathway, phosphoenolpyruvate + erythrose-4P => chorismate (M00022)
  Histidine biosynthesis, PRPP => histidine (M00026)
  Ornithine biosynthesis, glutamate => ornithine (M00028)
  Adenine ribonucleotide biosynthesis, IMP => ADP,ATP (M00049)
  Guanine ribonucleotide biosynthesis, IMP => GDP,GTP (M00050)
  Pyrimidine ribonucleotide biosynthesis, UMP => UDP/UTP,CDP/CTP (M00052)
  Cytochrome c oxidase, cbb3-type (M00156)
  Deoxyribonucleotide biosynthesis, ADP/GDP/CDP/UDP => dATP/dGTP/dCTP/dUTP (M00053)
  CMP-KDO biosynthesis, ribulose-5P => CMP-KDO (M00063)
  NADH:quinone oxidoreductase, prokaryotes (M00144)
  Citrate cycle, first carbon oxidation, oxaloacetate => 2-oxoglutarate (M00010)
  Glycolysis, core module involving three-carbon compounds (M00002)
  Gluconeogenesis, oxaloacetate => fructose-6P (M00003)
  PRPP biosynthesis, ribose-5P => PRPP (M00005)
  Pentose phosphate pathway, non-oxidative phase, fructose-6P => ribose-5P (M00007)
  Proline biosynthesis, glutamate => proline (M00015)
  Lysine biosynthesis, succinyl-DAP pathway, aspartate => lysine (M00016)
  Threonine biosynthesis, aspartate => homoserine => threonine (M00018)
  Coenzyme A biosynthesis, pantothenate => CoA (M00120)
  Heme biosynthesis, plants and bacteria, glutamate => heme (M00121)
  Cytochrome bc1 complex respiratory unit (M00151)
  Dissimilatory nitrate reduction, nitrate => ammonia (M00530)
  Isoleucine biosynthesis, threonine => 2-oxobutanoate => isoleucine (M00570)
  F-type ATPase, prokaryotes and chloroplasts (M00157)
  Phosphate acetyltransferase-acetate kinase pathway, acetyl-CoA => acetate (M00579)
  Leucine biosynthesis, 2-oxoisovalerate => 2-oxoisocaproate (M00432)
  Fatty acid biosynthesis, initiation (M00082)
  Fatty acid biosynthesis, elongation (M00083)
  Pyruvate oxidation, pyruvate => acetyl-CoA (M00307)
  Phosphatidylethanolamine (PE) biosynthesis, PA => PS => PE (M00093)
  Arginine biosynthesis, ornithine => arginine (M00844)
  Molybdenum cofactor biosynthesis, GTP => molybdenum cofactor (M00880)
  Menaquinone biosynthesis, modified futalosine pathway (M00931)
  UDP-GlcNAc biosynthesis, prokaryotes, Fru-6P => UDP-GlcNAc (M00909)
  UDP-MurNAc biosynthesis, Fru-6P => UDP-MurNAc (M00995)
  PreQ1 biosynthesis, GTP => 7-Aminomethyl-7-deazaguanine (M00988)
  UDP-BacNAc4NAc biosynthesis, UDP-GlcNAc => UDP-BacNAc4NAc (M01010)
  UDP-ManNAcA biosynthesis, UDP-GlcNAc => UDP-ManNAcA (M01014)

[Related pathways]
  Glycolysis / Gluconeogenesis; Citrate cycle (TCA cycle); Pentose phosphate pathway; Pentose and glucuronate interconversions; Fructose and mannose metabolism; Galactose metabolism; Fatty acid biosynthesis; Fatty acid degradation; Mycolic acid biosynthesis; Secondary bile acid biosynthesis; Ubiquinone and other terpenoid-quinone biosynthesis; Oxidative phosphorylation; Arginine biosynthesis; Purine metabolism; Pyrimidine metabolism; Alanine, aspartate and glutamate metabolism; Glycine, serine and threonine metabolism; Monobactam biosynthesis; Cysteine and methionine metabolism; Valine, leucine and isoleucine degradation; Valine, leucine and isoleucine biosynthesis; Lysine biosynthesis; Lysine degradation; Arginine and proline metabolism; Carbapenem biosynthesis; Histidine metabolism; Tyrosine metabolism; Phenylalanine metabolism; Tryptophan metabolism; Phenylalanine, tyrosine and tryptophan biosynthesis; Novobiocin biosynthesis; beta-Alanine metabolism; Taurine and hypotaurine metabolism; Selenocompound metabolism; Cyanoamino acid metabolism; D-Amino acid metabolism; Glutathione metabolism; Starch and sucrose metabolism; Amino sugar and nucleotide sugar metabolism; Lipopolysaccharide biosynthesis; O-Antigen nucleotide sugar biosynthesis; Exopolysaccharide biosynthesis; Peptidoglycan biosynthesis; Teichoic acid biosynthesis; Glycerolipid metabolism; Glycerophospholipid metabolism; Ether lipid metabolism; alpha-Linolenic acid metabolism; Pyruvate metabolism; Chloroalkane and chloroalkene degradation; Aminobenzoate degradation; Glyoxylate and dicarboxylate metabolism; Propanoate metabolism; Butanoate metabolism; C5-Branched dibasic acid metabolism; One carbon pool by folate; Methane metabolism; Carbon fixation by Calvin cycle; Other carbon fixation pathways; Thiamine metabolism; Riboflavin metabolism; Vitamin B6 metabolism; Nicotinate and nicotinamide metabolism; Pantothenate and CoA biosynthesis; Biotin metabolism; Folate biosynthesis; Porphyrin metabolism; Terpenoid backbone biosynthesis; Nitrogen metabolism; Sulfur metabolism; Biosynthesis of various plant secondary metabolites
